A KEGG organism pathway
Organism: Pedobacter roseus (Prokaryotes > Bacteria > Bacteroidota > Pedobacter)
Derived from the reference map by orthology, which does not show that the pathway is active here.

Reactions
  2-Carboxy-2,5-dihydro-5-oxofuran-2-acetate => 2-Oxo-2,3-dihydrofuran-5-acetate. 2-Carboxy-2,5-dihydro-5-oxofuran-2-acetate <=> 2-Oxo-2,3-dihydrofuran-5-acetate + CO2 (R03470, EC 4.1.1.44). Catalysed by 4-carboxymuconolactone decarboxylase: H9L23_05415.
  Phenol => 4-Hydroxybenzoate. 4-Hydroxybenzoate <=> Phenol + CO2 (R01238, EC 4.1.1.61). Catalysed by flavin prenyltransferase: H9L23_07215.
  epsilon-Caprolactone => 6-Hydroxyhexanoic acid. epsilon-Caprolactone + H2O <=> 6-Hydroxyhexanoic acid (R03751, EC 3.1.1.17). Catalysed by gluconolactonase: H9L23_13865.
  1-Hydroxymethylnaphthalene => 1-Naphthaldehyde. 1-Hydroxymethylnaphthalene + NAD+ <=> 1-Naphthaldehyde + NADH + H+ (R06917, EC 1.1.1.1). Catalysed by S-(hydroxymethyl)glutathione dehydrogenase / alcohol dehydrogenase: H9L23_06830; alcohol dehydrogenase, propanol-preferring: adhP (H9L23_09330).
  (2-Naphthyl)methanol => 2-Naphthaldehyde. (2-Naphthyl)methanol + NAD+ <=> 2-Naphthaldehyde + NADH + H+ (R06927, EC 1.1.1.1). Catalysed by S-(hydroxymethyl)glutathione dehydrogenase / alcohol dehydrogenase: H9L23_06830; alcohol dehydrogenase, propanol-preferring: adhP.

The pathway described above: Degradation of aromatic compounds - Pedobacter roseus
KEGG pathway proe01220
Class: Pathway map
